Tyrosine metabolism in Geodermatophilus obscurus DSM 43160
Subsystem of KBase model GCF_000025345.1, a genome-scale metabolic model of Geodermatophilus obscurus DSM 43160. It holds 4 reactions and 5 genes.
The model file names no subsystems; reactions are grouped by the subsystem or pathway that their identifiers have in BiGG, VMH, KEGG or MetaCyc, so a group may be only a fragment of its pathway.

1. L-tyrosine carboxy-lyase (tyramine-forming) (rxn00529_c0), EC 4.1.1.25, 4.1.1.28
   H+ + L-Tyrosine → CO2 + Tyramine  (cytosol)
   Genes: GOBS_RS05780 and GOBS_RS15720

2. Tyramine:oxygen oxidoreductase(deaminating)(flavin-containing) (rxn01715_c0), EC 1.4.3.21, 1.4.3.4, 1.4.3.6
   H2O + O2 + Tyramine → NH3 + H2O2 + 4-Hydroxyphenylacetaldehyde  (cytosol)
   Genes: GOBS_RS08590 and GOBS_RS09450

3. 5-Oxopent-3-ene-1,2,5-tricarboxylate carboxy-lyase (rxn03041_c0), EC 4.1.1.68
   H+ + 5-Carboxy-2-oxohept-3-enedioate → CO2 + 2-Hydroxyhepta-2,4-dienedioate  (cytosol)
   Genes: GOBS_RS11960

4. rxn02885 (rxn02885_c0), EC 5.3.2.M1, 5.3.3.-
   2-Hydroxyhepta-2,4-dienedioate → 2-Oxohept-3-enedioate  (cytosol)
   Genes: GOBS_RS11960

Genes: GOBS_RS11960, GOBS_RS08590, GOBS_RS09450, GOBS_RS05780, GOBS_RS15720